L-lysine biosynthesis III in an organism or community that the file does not name
Subsystem of GCA_900106755.1 (dienerlab/2026_strain_course), a genome-scale metabolic model of an organism or community that the file does not name. It holds 8 reactions and 6 genes.

- H+ + meso-2,6-Diaminopimelate → CO2 + L-Lysine in the cytosol. meso-2,6-diaminoheptanedioate carboxy-lyase (L-lysine-forming) (EC 4.1.1.20), encoded by FNNN01000013_1_125. KEGG R00451; MetaNetX MNXR97141.
- ATP + L-Aspartate ⇌ ADP + 4-Phospho-L-aspartate in the cytosol. ATP:L-aspartate 4-phosphotransferase (EC 2.7.2.4), encoded by FNNN01000013_1_124 or FNNN01000024_1_64. KEGG R00480; MetaNetX MNXR96085.
- Phosphate + NADP + L-Aspartate4-semialdehyde ⇌ H+ + NADPH + 4-Phospho-L-aspartate in the cytosol. L-Aspartate-4-semialdehyde:NADP+ oxidoreductase (phosphorylating) (EC 1.2.1.11), encoded by FNNN01000009_1_83. KEGG R02291; MetaNetX MNXR96039.
- Pyruvate + L-Aspartate4-semialdehyde → H+ + H2O + (2S,4S)-4-Hydroxy-2,3,4,5-tetrahydrodipicolinate in the cytosol. L-Aspartate-4-semialdehyde hydro-lyase (adding pyruvate and cyclizing) (EC 4.3.3.7), encoded by FNNN01000011_1_79.
- H+ + NADH + (2S,4S)-4-Hydroxy-2,3,4,5-tetrahydrodipicolinate → H2O + NAD + tetrahydrodipicolinate in the cytosol. 2,3,4,5-Tetrahydrodipicolinate:NAD+ oxidoreductase (EC 1.17.1.8), no gene assigned.
- H+ + NADPH + (2S,4S)-4-Hydroxy-2,3,4,5-tetrahydrodipicolinate → H2O + NADP + tetrahydrodipicolinate in the cytosol. 2,3,4,5-Tetrahydrodipicolinate:NADP+ oxidoreductase (EC 1.17.1.8), no gene assigned.
- H2O + NADP + meso-2,6-Diaminopimelate ⇌ H+ + NADPH + NH3 + L-2-Amino-6-oxopimelate in the cytosol. meso-2,6-diaminoheptanedioate:NADP+ oxidoreductase (deaminating) (EC 1.4.1.16), encoded by FNNN01000002_1_288. KEGG R02755; MetaNetX MNXR107706.
- L-2-Amino-6-oxopimelate → H+ + H2O + tetrahydrodipicolinate in the cytosol. rxn03012 (EC 3.5.99.-), no gene assigned. KEGG R04336; MetaNetX MNXR108820.

Genes: FNNN01000013_1_125, FNNN01000013_1_124, FNNN01000024_1_64, FNNN01000009_1_83, FNNN01000011_1_79, FNNN01000002_1_288